137 (SBRG/bigg_models): Lipopolysaccharide Biosynthesis / Recycling
Organism: an organism or community that the file does not name
54 reactions and 42 genes.

reaction | equation | compartment | EC | gene rule | PMID
Core oligosaccharide lipid A transport via ABC system (periplasm) | H2O [cytosol] + ATP [cytosol] + core oligosaccharide lipid A [cytosol] => core oligosaccharide lipid A [periplasm] + Phosphate [cytosol] + ADP [cytosol] + H+ [cytosol] | several | - | ECNA114_1000 | -
Lipid A core kinase (periplasm) | core oligosaccharide lipid A + Undecaprenyl diphosphate => Undecaprenyl phosphate + core oligosaccharide lipid A diphosphate | periplasm | - | ECNA114_2268 | -
Core oligosaccharide lipid A diphosphate transport via ABC system (periplasm to extracellular) | H2O [cytosol] + core oligosaccharide lipid A diphosphate [periplasm] + ATP [cytosol] => Phosphate [cytosol] + core oligosaccharide lipid A diphosphate [extracellular] + H+ [cytosol] + ADP [cytosol] | several | - | ECNA114_3279 and ECNA114_3280 and ECNA114_3278 and ECNA114_4485 and ECNA114_4486 | -
Undecaprenyl phosphate transport (cytoplasm to periplasm) | Undecaprenyl phosphate [periplasm] => Undecaprenyl phosphate [cytosol] | several | - | - | -
Undecaprenyl phosphate-L-Ara4FN transferase | uridine 5''-diphospho-{beta}-4-deoxy-4-formamido-L-arabinose + Undecaprenyl phosphate => UDP + undecaprenyl phosphate-4-amino-4-formyl-L-arabinose | cytosol | - | ECNA114_2347 | -
Undecaprenyl phosphate-L-Ara4FN formylase | H2O + undecaprenyl phosphate-4-amino-4-formyl-L-arabinose => undecaprenyl phosphate-4-amino-4-deoxy-L-arabinose + Formate | cytosol | - | ECNA114_2349 | -
Transport (cytoplasm to periplasm) | undecaprenyl phosphate-4-amino-4-deoxy-L-arabinose [cytosol] => undecaprenyl phosphate-4-amino-4-deoxy-L-arabinose [periplasm] | several | - | ECNA114_2351 and ECNA114_2352 | -
LA4NTpp | core oligosaccharide lipid A + undecaprenyl phosphate-4-amino-4-deoxy-L-arabinose => Undecaprenyl phosphate + 4-Amino-4-deoxy-L-arabinose modified core oligosaccharide lipid A | periplasm | - | ECNA114_2350 | -
Arabinose modified core oligosaccharide lipid A transport via ABC system (periplasm to extracellular) | H2O [cytosol] + 4-Amino-4-deoxy-L-arabinose modified core oligosaccharide lipid A [periplasm] + ATP [cytosol] => 4-Amino-4-deoxy-L-arabinose modified core oligosaccharide lipid A [extracellular] + Phosphate [cytosol] + ADP [cytosol] + H+ [cytosol] | several | - | ECNA114_3279 and ECNA114_3280 and ECNA114_3278 and ECNA114_4485 and ECNA114_4486 | -
Core oligosaccharide lipid A transport via ABC system (periplasm to extracellular) | H2O [cytosol] + core oligosaccharide lipid A [periplasm] + ATP [cytosol] => core oligosaccharide lipid A [extracellular] + Phosphate [cytosol] + ADP [cytosol] + H+ [cytosol] | several | - | ECNA114_3279 and ECNA114_3280 and ECNA114_3278 and ECNA114_4485 and ECNA114_4486 | -
Enterobacterial common antigen (x4) core oligosaccharide lipid A transport via ABC system (periplasm to extracellular) | H2O [cytosol] + (enterobacterial common antigen)x4 core oligosaccharide lipid A [periplasm] + ATP [cytosol] => (enterobacterial common antigen)x4 core oligosaccharide lipid A [extracellular] + Phosphate [cytosol] + ADP [cytosol] + H+ [cytosol] | several | - | ECNA114_3279 and ECNA114_3280 and ECNA114_3278 and ECNA114_4485 and ECNA114_4486 | -
Enterobacterial common antigen transferase (flippase, cytoplasm to periplasm) | Undecaprenyl-diphospho N-acetylglucosamine-N-acetylmannosaminuronate-N-acetamido-4,6-dideoxy-D-galactose [cytosol] => Undecaprenyl-diphospho N-acetylglucosamine-N-acetylmannosaminuronate-N-acetamido-4,6-dideoxy-D-galactose [periplasm] | several | - | ECNA114_3930 | -
Enterobacterial common antigen polymerase (periplasm) | 2 Undecaprenyl-diphospho N-acetylglucosamine-N-acetylmannosaminuronate-N-acetamido-4,6-dideoxy-D-galactose => Undecaprenyl diphosphate + (enterobacterial common antigen)x2 undecaprenyl-diphosphate + H+ | periplasm | - | ECNA114_3932 and ECNA114_3923 | -
Enterobacterial common antigen polymerase (periplasm) | Undecaprenyl-diphospho N-acetylglucosamine-N-acetylmannosaminuronate-N-acetamido-4,6-dideoxy-D-galactose + (enterobacterial common antigen)x2 undecaprenyl-diphosphate => H+ + (enterobacterial common antigen)x3 undecaprenyl-diphosphate + Undecaprenyl diphosphate | periplasm | - | ECNA114_3932 and ECNA114_3923 | -
Enterobacterial common antigen polymerase (periplasm) | Undecaprenyl-diphospho N-acetylglucosamine-N-acetylmannosaminuronate-N-acetamido-4,6-dideoxy-D-galactose + (enterobacterial common antigen)x3 undecaprenyl-diphosphate => H+ + Undecaprenyl diphosphate + (enterobacterial common antigen)x4 undecaprenyl-diphosphate | periplasm | - | ECNA114_3932 and ECNA114_3923 | -
Glucosyltransferase I (LPS core synthesis) | UDPglucose + inner core oligosaccharide lipid A (E coli) => glucosyl-inner core oligosaccharide lipid A + UDP + H+ | cytosol | - | ECNA114_3776 | -
KDO(2)-lipid IV A transport via ABC system (periplasm to extracellular) | H2O [cytosol] + ATP [cytosol] + KDO(2)-lipid IV(A) [periplasm] => KDO(2)-lipid IV(A) [extracellular] + Phosphate [cytosol] + H+ [cytosol] + ADP [cytosol] | several | - | ECNA114_3279 and ECNA114_3280 and ECNA114_3278 and ECNA114_4485 and ECNA114_4486 | -
3-deoxy -D-manno-octulosonic -acid 8-phosphate synthase | H2O + D-Arabinose 5-phosphate + Phosphoenolpyruvate => Phosphate + 3-Deoxy-D-manno-octulosonate 8-phosphate | cytosol | 2.5.1.55 | ECNA114_1380 | -
3-deoxy-manno-octulosonate-8-phosphatase | H2O + 3-Deoxy-D-manno-octulosonate 8-phosphate => Phosphate + 3-Deoxy-D-manno-2-octulosonate | cytosol | 3.1.3.45 | ECNA114_3277 | -
3-deoxy-manno-octulosonate cytidylyltransferase | 3-Deoxy-D-manno-2-octulosonate + CTP => CMP-3-deoxy-D-manno-octulosonate + Diphosphate | cytosol | 2.7.7.38 | ECNA114_1004 | -
3-deoxy-D-manno-octulosonic acid transferase | 2,3,2'3'-Tetrakis(beta-hydroxymyristoyl)-D-glucosaminyl-1,6-beta-D-glucosamine 1,4'-bisphosphate + CMP-3-deoxy-D-manno-octulosonate => KDO-lipid IV(A) + CMP + H+ | cytosol | 2.4.99.12 | ECNA114_3778 | -
3-deoxy-D-manno-octulosonic acid transferase | KDO-lipid IV(A) + CMP-3-deoxy-D-manno-octulosonate => KDO(2)-lipid IV(A) + CMP + H+ | cytosol | 2.4.99.13 | ECNA114_3778 | -
Endotoxin Synthesis (lauroyl transferase) | Dodecanoyl-ACP (n-C12:0ACP) + KDO(2)-lipid IV(A) => acyl carrier protein + KDO(2)-lipid IV(A) with laurate | cytosol | 2.3.1.241 | ECNA114_1111 | -
UDP-N-acetylglucosamine acyltransferase | UDP-N-acetyl-D-glucosamine + (R)-3-Hydroxytetradecanoyl-[acyl-carrier protein] <=> UDP-3-O-(3-hydroxytetradecanoyl)-N-acetylglucosamine + acyl carrier protein | cytosol | 2.3.1.129 | ECNA114_1151 and ECNA114_0171 | -
UDP-3-O-acetylglucosamine deacetylase | UDP-3-O-(3-hydroxytetradecanoyl)-N-acetylglucosamine + H2O => UDP-3-O-(3-hydroxytetradecanoyl)-D-glucosamine + Acetate | cytosol | 3.5.1.108 | ECNA114_0089 | -
UDP-3-O-(3-hydroxymyristoyl)glucosamine acyltransferase | UDP-3-O-(3-hydroxytetradecanoyl)-D-glucosamine + (R)-3-Hydroxytetradecanoyl-[acyl-carrier protein] => acyl carrier protein + UDP-2,3-bis(3-hydroxytetradecanoyl)glucosamine + H+ | cytosol | 2.3.1.191 | ECNA114_0169 | -
Lipid A disaccaride synthase | 2,3-Bis(3-hydroxytetradecanoyl)-beta-D-glucosaminyl 1-phosphate + UDP-2,3-bis(3-hydroxytetradecanoyl)glucosamine => H+ + Lipid A Disaccharide + UDP | cytosol | 2.4.1.182 | ECNA114_0172 | -
Tetraacyldisaccharide 4'kinase | ATP + Lipid A Disaccharide => 2,3,2'3'-Tetrakis(beta-hydroxymyristoyl)-D-glucosaminyl-1,6-beta-D-glucosamine 1,4'-bisphosphate + H+ + ADP | cytosol | 2.7.1.130 | ECNA114_1001 | -
UDP-sugar hydrolase | H2O + UDP-2,3-bis(3-hydroxytetradecanoyl)glucosamine => 2,3-Bis(3-hydroxytetradecanoyl)-beta-D-glucosaminyl 1-phosphate + UMP + 2 H+ | cytosol | 3.6.1.54 | ECNA114_1432 | -
Endotoxin Synthesis (myristoyl transferase) | KDO(2)-lipid IV(A) with laurate + Myristoyl-ACP (n-C14:0ACP) => KDO(2)-lipid (A) + acyl carrier protein | cytosol | 2.3.1.243 | ECNA114_1903 | -
Heptosyltransferase I (LPS core synthesis) | KDO(2)-lipid (A) + ADP-L-glycero-D-manno-heptose => heptosyl-kdo2-lipidA + ADP + H+ | cytosol | 2.4 | ECNA114_3774 | -
Heptosyltransferase II (LPS core synthesis) | ADP-L-glycero-D-manno-heptose + heptosyl-kdo2-lipidA => heptosyl-heptosyl-kdo2-lipidA + H+ + ADP | cytosol | 2 | ECNA114_3773 | -
LPS heptose kinase I (LPS core synthesis) | heptosyl-heptosyl-kdo2-lipidA + ATP => phospho-heptosyl-heptosyl-kdo2-lipidA + ADP + H+ | cytosol | - | ECNA114_3775 | -
Heptosyltransferase III (LPS core synthesis) | phospho-heptosyl-heptosyl-kdo2-lipidA + ADP-L-glycero-D-manno-heptose => heptosyl-phospho-heptosyl-heptosyl-kdo2-lipidA + H+ + ADP | cytosol | - | ECNA114_3777 | -
Lipid A transport via ABC system (periplasm) | H2O [cytosol] + ATP [cytosol] + KDO(2)-lipid (A) [cytosol] => KDO(2)-lipid (A) [periplasm] + Phosphate [cytosol] + ADP [cytosol] + H+ [cytosol] | several | - | ECNA114_1000 | -
Lipid A transport via ABC system (periplasm to extracellular) | KDO(2)-lipid (A) [periplasm] + H2O [cytosol] + ATP [cytosol] => KDO(2)-lipid (A) [extracellular] + H+ [cytosol] + Phosphate [cytosol] + ADP [cytosol] | several | - | ECNA114_3279 and ECNA114_3280 and ECNA114_3278 and ECNA114_4485 and ECNA114_4486 | -
Phosphoethanolamine transferase (c-C16:1) | KDO(2)-lipid (A) + phosphatidylethanolamine (dihexadec-9enoyl, n-C16:1) => 1,2-Diacyl-sn-glycerol (dihexadec-9-enoyl, n-C16:1) + phosphoethanolamine KDO(2)-lipid (A) | periplasm | - | ECNA114_3697 | -
Phosphoethanolamine lipid A transport via ABC system (periplasm to extracellular) | H2O [cytosol] + phosphoethanolamine KDO(2)-lipid (A) [periplasm] + ATP [cytosol] => Phosphate [cytosol] + H+ [cytosol] + phosphoethanolamine KDO(2)-lipid (A) [extracellular] + ADP [cytosol] | several | - | ECNA114_3279 and ECNA114_3280 and ECNA114_3278 and ECNA114_4485 and ECNA114_4486 | -
Phosphoethanolamine transferase (c-C16:1) | KDO(2)-lipid (A) + phosphatidylethanolamine (dioctadec-11-enoyl, n-C18:1) => 1,2-Diacyl-sn-glycerol (dioctadec-11-enoyl, n-C18:1) + phosphoethanolamine KDO(2)-lipid (A) | periplasm | - | ECNA114_3697 | -
Endotoxin Synthesis (palmitoleoyl ACP) | cis-hexadec-9-enoyl-[acyl-carrier protein] (n-C16:1) + KDO(2)-lipid IV(A) => acyl carrier protein + KDO(2)-lipid IV(A) with palmitoleoyl | cytosol | - | ECNA114_2459 | -
Endotoxin Synthesis (myristoyl transferase) | KDO(2)-lipid IV(A) with palmitoleoyl + Myristoyl-ACP (n-C14:0ACP) => acyl carrier protein + cold adapted KDO(2)-lipid (A) | cytosol | - | ECNA114_1903 | -
Lipid (cold) A transport via ABC system (periplasm) | H2O [cytosol] + ATP [cytosol] + cold adapted KDO(2)-lipid (A) [cytosol] => Phosphate [cytosol] + cold adapted KDO(2)-lipid (A) [periplasm] + ADP [cytosol] + H+ [cytosol] | several | - | ECNA114_1000 | -
Cold lipid A transport via ABC system (periplasm to extracellular) | H2O [cytosol] + cold adapted KDO(2)-lipid (A) [periplasm] + ATP [cytosol] => Phosphate [cytosol] + H+ [cytosol] + cold adapted KDO(2)-lipid (A) [extracellular] + ADP [cytosol] | several | - | ECNA114_3279 and ECNA114_3280 and ECNA114_3278 and ECNA114_4485 and ECNA114_4486 | -
O16 antigen (x4) core oligosaccharide lipid A transport via ABC system (periplasm to extracellular) | H2O [cytosol] + ATP [cytosol] + (O16 antigen)x4 core oligosaccharide lipid A [periplasm] => Phosphate [cytosol] + H+ [cytosol] + ADP [cytosol] + (O16 antigen)x4 core oligosaccharide lipid A [extracellular] | several | - | ECNA114_3279 and ECNA114_3280 and ECNA114_3278 and ECNA114_4485 and ECNA114_4486 | -
Rhamanosyl-N-acetylglucosamyl-undecaprenyl diphosphate O-acetyltransferase (LPS O16 antigen biosynthesis) | rhamanosyl-N-acetylglucosamyl-undecaprenyl diphosphate + Acetyl-CoA => O-acetyl-rhamanosyl-N-acetylglucosamyl-undecaprenyl diphosphate + CoA | cytosol | - | wbbJ | -
Glucosyltransferase II (LPS O16 antigen biosynthesis) | UDPglucose + galactofuranosyl-glucosyl-O-acetyl-rhamanosyl-N-acetylglucosamyl-undecaprenyl diphosphate => H+ + UDP + O16 antigen undecaprenyl diphosphate | cytosol | - | - | -
Sedoheptulose 7-phosphate isomerase | Sedoheptulose 7-phosphate => D-Glycero-D-manno-heptose 7-phosphate | cytosol | 5.3.1.28 | ECNA114_0204 | -
D-glycero-D-manno-heptose 7-phosphate kinase | D-Glycero-D-manno-heptose 7-phosphate + ATP => D-Glycero-D-manno-heptose 1,7-bisphosphate + ADP + H+ | cytosol | - | ECNA114_3145 | -
D-glycero-D-manno-heptose 1,7-bisphosphate phosphatase | H2O + D-Glycero-D-manno-heptose 1,7-bisphosphate => Phosphate + D-Glycero-D-manno-heptose 1-phosphate | cytosol | - | ECNA114_0191 | -
D-glycero-D-manno-hepose 1-phosphate adenyltransferase | H+ + D-Glycero-D-manno-heptose 1-phosphate + ATP => ADP-D-glycero-D-manno-heptose + Diphosphate | cytosol | 2.7.7.70 | ECNA114_3145 | -
ADP-D-glycero-D-manno-heptose epimerase | ADP-D-glycero-D-manno-heptose => ADP-L-glycero-D-manno-heptose | cytosol | 5.1.3.20 | ECNA114_3772 | -
UDP-glucuronate C-4'' decarboxylase | UDP-D-glucuronate + NAD+ => UDP-4-keto-pyranose + CO2 + NADH | cytosol | 1.1.1.305 | ECNA114_2348 | -
UDP-4''-ketopentose:UDP-4-amino-4-deoxy-L-arabinose aminotransferase | UDP-4-keto-pyranose + L-Glutamate <=> 2-Oxoglutarate + uridine 5''-diphospho-{beta}-4-deoxy-4-amino-L-arabinose | cytosol | 2.6.1.87 | ECNA114_2346 | -
UDP-L-Ara4N formyltransferase | 10-Formyltetrahydrofolate + uridine 5''-diphospho-{beta}-4-deoxy-4-amino-L-arabinose => 5,6,7,8-Tetrahydrofolate + H+ + uridine 5''-diphospho-{beta}-4-deoxy-4-formamido-L-arabinose | cytosol | 2.1.2.13 | ECNA114_2348 | -